Biosynthesis of various plant secondary metabolites - Streptococcus mutans UA159-FR
KEGG pathway smua00999
Organism: Streptococcus mutans UA159-FR (Prokaryotes > Bacteria > Bacilli > Streptococcus)
Genes are placed on KEGG's reference pathway by orthology. The organism may not use every step.
Class: Metabolism > Biosynthesis of other secondary metabolites

[Reactions]
- L-Methionine => S-Adenosyl-L-methionine. Orthophosphate + Diphosphate + S-Adenosyl-L-methionine <=> ATP + L-Methionine + H2O (R00177, EC 2.5.1.6). Catalysed by S-adenosylmethionine synthetase: SMUFR_1365.
